One subsystem of AGORA2 Escherichia coli MS 45 1, a genome-scale metabolic model of Escherichia coli MS 45 1, version 2.01: 26 reactions and 46 genes.

1. aconitase (half-reaction A, Citrate hydro-lyase), EC 4.2.1.3
   Citrate ⇌ cis-Aconitate + Water  (cytosol)
   Genes: HMPREF9531_RS01695 or (HMPREF9531_RS22125 and HMPREF9531_RS22125)
   MetaNetX MNXR443

2. aconitase (half-reaction B, Isocitrate hydro-lyase), EC 4.2.1.3
   cis-Aconitate + Water ⇌ Isocitrate  (cytosol)
   Genes: HMPREF9531_RS01695 or (HMPREF9531_RS22125 and HMPREF9531_RS22125)
   MetaNetX MNXR30609

3. isocitrate dehydrogenase NAD irreversible
   Isocitrate + Nicotinamide adenine dinucleotide → 2-Oxoglutarate + Carbon dioxide + Nicotinamide adenine dinucleotide - reduced  (cytosol)

4. 2-oxoglutarate dehydrogenase, EC 1.2.4.2
   2-Oxoglutarate + proton + Thiamine diphosphate → 3-Carboxy-1-hydroxypropyl-ThPP + Carbon dioxide  (cytosol)
   Genes: 749528.3.4436_11.peg or 749528.3.4437_12.peg or 749528.3.4438_13.peg or 749528.3.4464_11.peg or 749528.3.4465_12.peg or 749528.3.4701_13.peg
   MetaNetX MNXR70375

5. 3-Carboxy-1-hydroxypropyl-ThPP:lipoamide, EC 1.2.4.2
   3-Carboxy-1-hydroxypropyl-ThPP + lipoamide ⇌ S-Succinyldihydrolipoamide + Thiamine diphosphate  (cytosol)
   Genes: 749528.3.4436_11.peg or 749528.3.4437_12.peg or 749528.3.4438_13.peg or 749528.3.4464_11.peg or 749528.3.4465_12.peg or 749528.3.4701_13.peg
   MetaNetX MNXR79613

6. Isocitrate Dehydrogenase (NADP), EC 1.1.1.42
   Isocitrate + Nicotinamide adenine dinucleotide phosphate → 2-Oxoglutarate + Carbon dioxide + Nicotinamide adenine dinucleotide phosphate - reduced  (cytosol)
   Genes: 749528.3.1012_7.peg or 749528.3.300_7.peg

7. Isocitrate lyase, EC 4.1.3.1
   Isocitrate → glyoxylate + Succinate  (cytosol)
   Genes: 749528.3.4379_41.peg
   MetaNetX MNXR31733

8. succinate dehydrogenase
   Flavin adenine dinucleotide oxidized + Succinate → Flavin adenine dinucleotide reduced + Fumarate  (cytosol)

9. fumarate reductase, EC 1.3.99.1
   Fumarate + Menaquinol 8 → Menaquinone 8 + Succinate  (cytosol)
   Genes: 749528.3.866_24.peg or 749528.3.867_26.peg
   MetaNetX MNXR26704

10. Malate dehydrogenase (menaquinone 8 as acceptor), EC 1.1.5.4
   L-malate + Menaquinone 8 → Menaquinol 8 + Oxaloacetate  (cytosol)
   Genes: 749528.3.2758_40.peg
   MetaNetX MNXR26688

11. Malate Dehydrogenase, EC 1.1.1.299, 1.1.1.37
   L-malate + Nicotinamide adenine dinucleotide ⇌ proton + Nicotinamide adenine dinucleotide - reduced + Oxaloacetate  (cytosol)
   Genes: 749528.3.4192_38.peg or 749528.3.4442_38.peg or 749528.3.4539_38.peg or 749528.3.512_38.peg
   Rhea 21435; KEGG R00342; MetaNetX MNXR101439

12. ITP oxaloacetate carboxy lyase adding ITP phosphoenolpyruvate forming, irreversible
   ITP(3-) + Oxaloacetate → Carbon dioxide + IDP(3-) + Phosphoenolpyruvate  (cytosol)
   Genes: HMPREF9531_RS09580

13. Oxaloacetate synthase, reversible, EC 2.3.3.1, 2.3.3.3, 4.1.3.7
   Citrate + Coenzyme A + proton ⇌ Acetyl-CoA + Water + Oxaloacetate  (cytosol)
   Genes: 749528.3.3924.peg
   MetaNetX MNXR1298

14. phosphoenolpyruvate carboxykinase, EC 4.1.1.49
   ATP + Oxaloacetate → ADP + Carbon dioxide + Phosphoenolpyruvate  (cytosol)
   Genes: HMPREF9531_RS08765

15. succinate dehydrogenase (irreversible) (menaquinone8)
   Menaquinone 8 + Succinate → Fumarate + Menaquinol 8  (cytosol)
   Genes: 749528.3.3921_33.peg or 749528.3.3922_29.peg

16. fumarate reductase, EC 1.3.99.1
   2-Demethylmenaquinol 8 + Fumarate → 2-Demethylmenaquinone 8 + Succinate  (cytosol)
   Genes: 749528.3.866_24.peg or 749528.3.867_26.peg
   MetaNetX MNXR69006

17. succinate dehydrogenase (irreversible), EC 1.3.5.2
   Ubiquinone-8 + Succinate → Fumarate + Ubiquinol-8  (cytosol)
   Genes: 749528.3.3921_33.peg or 749528.3.3922_29.peg
   MetaNetX MNXR69008

18. fumarate reductase, EC 1.3.99.1
   Fumarate + Ubiquinol-8 → Ubiquinone-8 + Succinate  (cytosol)

19. succinyl-CoA synthetase (ADP-forming), EC 6.2.1.5
   ATP + Coenzyme A + Succinate ⇌ ADP + hydrogenphosphate + Succinyl-CoA  (cytosol)
   Genes: 749528.3.4439_21.peg or 749528.3.4440_20.peg or 749528.3.4466_21.peg or 749528.3.4467_20.peg
   MetaNetX MNXR4958

20. succinyl-CoA:enzyme N6-(dihydrolipoyl)lysine S-succinyltransferase, irreversible
   dihydrolipoamide + Succinyl-CoA → S-Succinyldihydrolipoamide + Coenzyme A  (cytosol)
   Genes: 749528.3.4436_11.peg or 749528.3.4437_12.peg or 749528.3.4438_13.peg or 749528.3.4464_11.peg or 749528.3.4465_12.peg or 749528.3.4701_13.peg

21. Fumarase, EC 4.2.1.2
   Fumarate + Water ⇌ L-malate  (cytosol)
   Genes: 749528.3.3734_34.peg or 749528.3.3832_34.peg or 749528.3.3833_36.peg or 749528.3.882_36.peg
   Rhea 12463; KEGG R01082; MetaNetX MNXR99705

22. (S)-Malate:FAD oxidoreductase, irreversible
   Flavin adenine dinucleotide oxidized + L-malate → Flavin adenine dinucleotide reduced + Oxaloacetate  (cytosol)
   Genes: HMPREF9531_RS11190 or WP_000758067.1

23. Malate dehydrogenase (ubiquinone 8 as acceptor), EC 1.1.5.4
   L-malate + Ubiquinone-8 → Oxaloacetate + Ubiquinol-8  (cytosol)
   Genes: 749528.3.2758_40.peg
   MetaNetX MNXR69427

24. malic enzyme (NAD), EC 1.1.1.38
   L-malate + Nicotinamide adenine dinucleotide → Carbon dioxide + Nicotinamide adenine dinucleotide - reduced + Pyruvate  (cytosol)
   Genes: HMPREF9531_RS21545 or WP_000433460.1
   MetaNetX MNXR3470

25. Citrate Lyase, EC 4.1.3.6
   Citrate → Acetate + Oxaloacetate  (cytosol)
   Genes: HMPREF9531_RS04835 or HMPREF9531_RS04830 or HMPREF9531_RS04840
   Rhea 10763; KEGG R00362; MetaNetX MNXR96731

26. succinate dehyrdogenase, EC 1.3.99.1
   Flavin adenine dinucleotide reduced + Ubiquinone-8 ⇌ Flavin adenine dinucleotide oxidized + Ubiquinol-8  (cytosol)
   Genes: ((WP_000775540.1 or HMPREF9531_RS19050 or HMPREF9531_RS05295 or HMPREF9531_RS07340) and (HMPREF9531_RS19045 or HMPREF9531_RS05300)) or HMPREF9531_RS05285 or HMPREF9531_RS05290
   MetaNetX MNXR84240

Genes: 749528.3.4436_11.peg, 749528.3.4437_12.peg, 749528.3.4438_13.peg, 749528.3.4464_11.peg, 749528.3.4465_12.peg, 749528.3.4701_13.peg, HMPREF9531_RS01695, HMPREF9531_RS22125, HMPREF9531_RS04835, HMPREF9531_RS04830, HMPREF9531_RS04840, 749528.3.866_24.peg, 749528.3.867_26.peg, 749528.3.3734_34.peg, 749528.3.3832_34.peg, 749528.3.3833_36.peg, 749528.3.882_36.peg, 749528.3.1012_7.peg, 749528.3.300_7.peg, 749528.3.4379_41.peg, HMPREF9531_RS11190, WP_000758067.1, 749528.3.4192_38.peg, 749528.3.4442_38.peg, 749528.3.4539_38.peg, 749528.3.512_38.peg, 749528.3.2758_40.peg, HMPREF9531_RS21545, WP_000433460.1, HMPREF9531_RS09580, 749528.3.3924.peg, HMPREF9531_RS08765, WP_000775540.1, HMPREF9531_RS19050, HMPREF9531_RS05295, HMPREF9531_RS07340, HMPREF9531_RS19045, HMPREF9531_RS05300, HMPREF9531_RS05285, HMPREF9531_RS05290, 749528.3.3921_33.peg, 749528.3.3922_29.peg, 749528.3.4439_21.peg, 749528.3.4440_20.peg, 749528.3.4466_21.peg, 749528.3.4467_20.peg

Subsystem: Citric acid cycle